Pathway: Chloroalkane and chloroalkene degradation - Yersinia pestis PBM19
KEGG pathway ypw00625
Organism: Yersinia pestis PBM19 (Prokaryotes > Bacteria > Enterobacteria > Yersinia)
Projected from a reference pathway through KEGG orthologs, so not all of it need apply to this organism.
Class: Metabolism > Xenobiotics biodegradation and metabolism

Reactions:
  trans-3-Chloro-2-propene-1-ol => trans-3-Chloroallyl aldehyde. trans-3-Chloro-2-propene-1-ol + NAD+ <=> trans-3-Chloroallyl aldehyde + NADH + H+ (R05233, EC 1.1.1.1). Catalysed by S-(hydroxymethyl)glutathione dehydrogenase / alcohol dehydrogenase: CH59_336; acetaldehyde dehydrogenase / alcohol dehydrogenase: adhE (CH59_3940).
  cis-3-Chloro-2-propene-1-ol => cis-3-Chloroallyl aldehyde. cis-3-Chloro-2-propene-1-ol + NAD+ <=> cis-3-Chloroallyl aldehyde + NADH + H+ (R05234, EC 1.1.1.1). Catalysed by S-(hydroxymethyl)glutathione dehydrogenase / alcohol dehydrogenase: CH59_336; acetaldehyde dehydrogenase / alcohol dehydrogenase: adhE.
